adenosylcobinamide-GDP salvage from cobinamide I in Pseudomonas mandelii
Subsystem of Pseudomonas_mandelii (AuReMe/HoloInteract), a genome-scale metabolic model of Pseudomonas mandelii. It holds 3 reactions and 1 gene.

reaction | equation | compartment | EC | gene rule | PMID
bifunctional adenosylcobinamide kinase/adenosylcobinamide-phosphate guanylyltransferase | adenosylcobinamide + ATP → H+ + adenosyl-cobinamide phosphate + ADP | cytosol | - | K3369_RS22695 | -
bifunctional adenosylcobinamide kinase/adenosylcobinamide-phosphate guanylyltransferase | H+ + adenosyl-cobinamide phosphate + GTP → adenosylcobinamide-GDP + diphosphate | cytosol | - | K3369_RS22695 | -
RXN-19338 | a [reduced flavoprotein] + 2 [corrinoid adenosyltranferase]-cob(II)inamide → an [oxidized flavoprotein] + 2 H+ + 2 [corrinoid adenosyltranferase]-cob(I)inamide | cytosol | - | - | -